E3M09 (sirno/niche_expansion_data): Membrane Metabolism
Organism: an organism or community that the file does not name
10 reactions and 1 gene.
The model file names no subsystems; reactions are grouped by the subsystem or pathway that their identifiers have in BiGG, VMH, KEGG or MetaCyc, so a group may be only a fragment of its pathway.

1. FASm220
   3 H+ + (S)-Methylmalonyl-CoA + 2 NADPH + Arachidic acid => CO2 + CoA + H2O + 2 NADP+ + Methyl behenic acid  (cytosol)
   Genes: SEED_fig_6666666_304732_peg_2159

2. FASm240
   3 H+ + (S)-Methylmalonyl-CoA + 2 NADPH + Methyl behenic acid => CO2 + CoA + H2O + 2 NADP+ + Dimethyl lignoceric acid  (cytosol)
   Genes: SEED_fig_6666666_304732_peg_2159

3. FASm260
   3 H+ + (S)-Methylmalonyl-CoA + 2 NADPH + Dimethyl lignoceric acid => CO2 + CoA + H2O + 2 NADP+ + Tri-methyl hexacosanoate  (cytosol)
   Genes: SEED_fig_6666666_304732_peg_2159

4. FASm280
   3 H+ + (S)-Methylmalonyl-CoA + 2 NADPH + Tri-methyl hexacosanoate => CO2 + CoA + H2O + 2 NADP+ + Tetra-methyl octacosanoate  (cytosol)
   Genes: SEED_fig_6666666_304732_peg_2159

5. PDIMAS
   2 H+ + 2 Tetra-methyl octacosanoate + Phthiocerol A => 2 H2O + Phthiocerol dimycocerosate A (Mtb)  (cytosol)

6. GGLUCT2
   5 L Glutamyl L alanine => L-Alanine + 5-Oxoproline  (cytosol)

7. PREPTHS
   14 H+ + 2 Malonyl-CoA + 2 (S)-Methylmalonyl-CoA + 10 NADPH + Eicosanoyl-ACP (n-C20:0) => 2 CO2 + 4 CoA + 5 H2O + 10 NADP+ + Phthiocerol precursor bound ACP  (cytosol)
   Genes: SEED_fig_6666666_304732_peg_2159

8. PREPHACPH
   H2O + Phthiocerol precursor bound ACP => Acyl carrier protein + H+ + Phthiocerol precursor  (cytosol)

9. PHTHDLS
   H+ + Phthiocerol precursor => CO2 + Phthiodolone  (cytosol)

10. PHTHS
   S-Adenosyl-L-methionine + NADPH + Phthiodolone => S-Adenosyl-L-homocysteine + NADP+ + Phthiocerol A  (cytosol)